A KEGG organism pathway
Organism: Sphingobium sp. JS3065 (Prokaryotes > Bacteria > Alphaproteobacteria > Sphingobium)
The steps and any description are KEGG's general ones. This genome's genes are matched to them by orthology.
Only part of this genome's gene assignments is listed here.

## Genes
pnp (NUH86_02770): polyribonucleotide nucleotidyltransferase [K00962; EC 2.7.7.8]
NUH86_08590: CCA tRNA nucleotidyltransferase [K00970; EC 2.7.7.19]
eno (NUH86_07205): enolase 1/2/3 [K01689; EC 4.2.1.11]
rho (NUH86_14020): transcription termination factor Rho [K03628]
recQ (NUH86_13000): ATP-dependent DNA helicase RecQ [K03654; EC 5.6.2.4]
hfq (NUH86_06130): host factor-I protein [K03666]
dnaK (NUH86_20705): molecular chaperone DnaK [K04043]
groL (NUH86_01415): chaperonin GroEL [K04077; EC 5.6.1.7]
rnr (NUH86_08510): ribonuclease R [K12573; EC 3.1.13.1]
NUH86_15455: MBL fold metallo-hydrolase [K12574; EC 3.1.-.-]

The pathway described above: RNA degradation - Sphingobium sp. JS3065
KEGG pathway spjs03018
Class: Genetic Information Processing > Folding, sorting and degradation

The correct processing, quality control and turnover of cellular RNA molecules are critical to many aspects in the expression of genetic information. In eukaryotes, two major pathways of mRNA decay exist and both pathways are initiated by poly(A) shortening of the mRNA. In the 5' to 3' pathway, this is followed by decapping which then permits the 5' to 3' exonucleolytic degradation of transcripts. In the 3' to 5' pathway, the exosome, a large multisubunit complex, plays a key role. The exosome exists in archaeal cells, too. In bacteria, endoribonuclease E, a key enzyme involved in RNA decay and processing, organizes a protein complex called degradosome. RNase E or R interacts with the phosphate-dependent exoribonuclease polynucleotide phosphorylase, DEAD-box helicases, and additional factors in the RNA-degrading complex.
